De Novo Triacylglycerol Biosynthesis TG(a-25:0/a-25:0/i-17:0) (SMP0039251, PW040155)

Organism: Homo sapiens
Category: Metabolic

Summary:
A triglyceride (TG, triacylglycerol, TAG, or triacylglyceride) is an ester derived from glycerol and three fatty acids. Triglycerides are the main constituents of body fat in humans and other animals, as well as vegetable fat. They are also present in the blood to enable the bidirectional transference of adipose fat and blood glucose from the liver, and are a major component of human skin oils. (Wikipedia) De novo biosynthesis of triglycerides is also known as the phosphatidic acid pathway, and it is mainly associated with the liver and adipose tissue. All membrane-localized enzymes are coloured dark green in the image. First, dihydroxyacetone phosphate (or glycerone phosphate) from glycolysis is used by the cytosolic enzyme glycerol-3-phosphate dehydrogenase [NAD(+)] to synthesize sn-glycerol 3-phosphate. Second, the mitochondrial outer membrane enzyme glycerol-3-phosphate acyltransferase esterifies an acyl-group to the sn-1 position of sn-glycerol 3-phosphate to form 1-acyl-sn-glycerol 3-phosphate (lysophosphatidic acid or LPA). The next three steps are localized to the endoplasmic reticulum membrane. The enzyme 1-acyl-sn-glycerol-3-phosphate acyltransferase converts LPA into phosphatidic acid (1,2-diacyl-sn-glycerol 3-phosphate) by esterifying an acyl-group to the sn-2 position of the glycerol backbone. Next, magnesium-dependent phosphatidate phosphatase catalyzes the conversion of phosphatidic acid into diacylglycerol. Last, the enzyme diacylglycerol O-acyltransferase synthesizes triacylglycerol from diacylglycerol and a fatty acyl-CoA.

Steps:
1. NADH + Dihydroxyacetone phosphate + Hydrogen Ion => NAD + Glycerol 3-phosphate; catalyst: Glycerol-3-phosphate dehydrogenase [NAD(+)], cytoplasmic (GPD1)
2. Anteisopentacosanoyl-CoA + Glycerol 3-phosphate => Coenzyme A + LPA(a-25:0/0:0); catalyst: Glycerol-3-phosphate acyltransferase 1, mitochondrial (GPAM)
3. LPA(a-25:0/0:0) + Anteisopentacosanoyl-CoA => Coenzyme A + PA(a-25:0/a-25:0); catalyst: 1-acyl-sn-glycerol-3-phosphate acyltransferase alpha (AGPAT1)
4. Water + PA(a-25:0/a-25:0) => DG(a-25:0/a-25:0/0:0) + Phosphate; catalyst: Phosphatidate phosphatase LPIN1 (LPIN1)
5. DG(a-25:0/a-25:0/0:0) + Isoheptadecanoyl-CoA => Coenzyme A + TG(a-25:0/a-25:0/i-17:0); catalyst: Diacylglycerol O-acyltransferase 1 (DGAT1)

Linked pathways:
Glycolysis via Dihydroxyacetone phosphate

Proteins:
Glycerol-3-phosphate acyltransferase 1, mitochondrial (GPAM, Q9HCL2); Glycerol-3-phosphate dehydrogenase [NAD(+)], cytoplasmic (GPD1, P21695); 1-acyl-sn-glycerol-3-phosphate acyltransferase alpha (AGPAT1, Q99943); Diacylglycerol O-acyltransferase 1 (DGAT1, O75907); Phosphatidate phosphatase LPIN1 (LPIN1, Q14693)

Metabolites:
Anteisopentacosanoyl-CoA; Coenzyme A; DG(a-25:0/a-25:0/0:0); Dihydroxyacetone phosphate; Glycerol 3-phosphate; Hydrogen Ion; Isoheptadecanoyl-CoA; LPA(a-25:0/0:0); NAD; NADH; PA(a-25:0/a-25:0); Phosphate; TG(a-25:0/a-25:0/i-17:0); Water

References:
PMID 18238778, PMID 21873652, PMID 16214399, PMID 8944226, PMID 24549054, PMID 7772607, PMID 14702039, PMID 17974005